One subsystem of AGORA2 Corynebacterium glucuronolyticum ATCC 51867, a genome-scale metabolic model of Corynebacterium glucuronolyticum ATCC 51867, version 2.01: 438 reactions and 76 genes (part 3 of 3).

- N-Hydroxylated Phenacetin Glucuronide [extracellular space] + H+ [extracellular space] → N-Hydroxylated Phenacetin Glucuronide [cytosol] + H+ [cytosol]. Glucuronate transport in via proton symport N-Hydroxylated Phenacetin Glucuronide, no gene assigned.
- N-Hydroxylated Phenacetin [cytosol] → N-Hydroxylated Phenacetin [extracellular space]. beta-glucuronidase reaction product export N-Hydroxylated Phenacetin, no gene assigned.
- O2 [extracellular space] ⇌ O2 [cytosol]. O2 Transport (Diffusion), no gene assigned.
- H+ [extracellular space] + octadecanoate (n-C18:0) [extracellular space] → H+ [cytosol] + octadecanoate (n-C18:0) [cytosol]. Octadecanoate transport via proton symport, no gene assigned.
- H+ [extracellular space] + O-Desmethylepigalantamine Glucuronide [extracellular space] → H+ [cytosol] + O-Desmethylepigalantamine Glucuronide [cytosol]. Glucuronate transport in via proton symport O-Desmethylepigalantamine Glucuronide, no gene assigned.
- O-Desmethylepigalantamine [cytosol] → O-Desmethylepigalantamine [extracellular space]. beta-glucuronidase reaction product export O-Desmethylepigalantamine, no gene assigned.
- H+ [extracellular space] + O-Desmethylgalantamine Glucuronide [extracellular space] → H+ [cytosol] + O-Desmethylgalantamine Glucuronide [cytosol]. Glucuronate transport in via proton symport O-Desmethylgalantamine Glucuronide, no gene assigned.
- O-Desmethylgalantamine [cytosol] → O-Desmethylgalantamine [extracellular space]. beta-glucuronidase reaction product export O-Desmethylgalantamine, no gene assigned.
- H+ [extracellular space] + Etravarine Monohydroxylated Glucuronide (M7) [extracellular space] → H+ [cytosol] + Etravarine Monohydroxylated Glucuronide (M7) [cytosol]. Glucuronate transport in via proton symport Etravarine Monohydroxylated Glucuronide (M7), no gene assigned.
- Etravarine Monohydroxylated (M1, M2, M3) [cytosol] → Etravarine Monohydroxylated (M1, M2, M3) [extracellular space]. beta-glucuronidase reaction product export Etravarine Monohydroxylated (M1  M2  M3), no gene assigned.
- H+ [extracellular space] + Phenobarbital O-Glucuronide [extracellular space] → H+ [cytosol] + Phenobarbital O-Glucuronide [cytosol]. Glucuronate transport in via proton symport Phenobarbital O-Glucuronide, no gene assigned.
- P-Hydroxyphenobarbital [cytosol] → P-Hydroxyphenobarbital [extracellular space]. beta-glucuronidase reaction product export P-Hydroxyphenobarbital, no gene assigned.
- H+ [extracellular space] + L-phenylalanine [extracellular space] ⇌ H+ [cytosol] + L-phenylalanine [cytosol]. L-phenylalanine reversible transport via proton symport, no gene assigned.
- H+ [extracellular space] + 3-(3-Hydroxyphenyl)Propionate Glucuronide [extracellular space] → H+ [cytosol] + 3-(3-Hydroxyphenyl)Propionate Glucuronide [cytosol]. Glucuronate transport in via proton symport 3-(3-Hydroxyphenyl)Propionate Glucuronide, no gene assigned.
- p-hydroxyphenylpropionic acid [cytosol] → p-hydroxyphenylpropionic acid [extracellular space]. beta-glucuronidase reaction product export 3-(3-hydroxyphenyl)propionate, no gene assigned.
- H+ [extracellular space] + Phenacetin Glucuronide [extracellular space] → H+ [cytosol] + Phenacetin Glucuronide [cytosol]. Glucuronate transport in via proton symport Phenacetin Glucuronide, no gene assigned.
- Pimelate [extracellular space] ⇌ Pimelate [cytosol]. pimelate transport via diffusion, reversible, encoded by 548477.4.peg.2359.
- ATP [cytosol] + H2O [cytosol] + phosphate [extracellular space] → ADP [cytosol] + H+ [cytosol] + 2 phosphate [cytosol]. phosphate transport via ABC system (EC 3.6.3.27), encoded by g.2213.peg.1424 and g.2213.peg.1244 and g.2213.peg.1044 and g.2213.peg.1269.
- H+ [extracellular space] + phosphate [extracellular space] ⇌ H+ [cytosol] + phosphate [cytosol]. Transport of Orthophosphate (EC 3.2.1.18), encoded by g.2213.peg.2235 or g.2213.peg.1575.
- Sodium [extracellular space] + (R)-Pantothenate [extracellular space] → Sodium [cytosol] + (R)-Pantothenate [cytosol]. Pantothenate sodium symporter, no gene assigned.
- Diphosphate [cytosol] → Diphosphate [extracellular space]. Diphosphate exporter, encoded by g.2213.peg.2235 or g.2213.peg.1575.
- H+ [extracellular space] + Probenecid Acyl Beta-D-Glucuronide [extracellular space] → H+ [cytosol] + Probenecid Acyl Beta-D-Glucuronide [cytosol]. Glucuronate transport in via proton symport Probenecid Acyl Beta-D-Glucuronide, no gene assigned.
- Probenecid [cytosol] → Probenecid [extracellular space]. beta-glucuronidase reaction product export Probenecid, no gene assigned.
- H+ [extracellular space] + Prontosil Glucuronide [extracellular space] → H+ [cytosol] + Prontosil Glucuronide [cytosol]. Glucuronate transport in via proton symport Prontosil Glucuronide, no gene assigned.
- Prontosil [cytosol] → Prontosil [extracellular space]. beta-glucuronidase reaction product export Prontosil, no gene assigned.
- L-proline [extracellular space] ⇌ L-proline [cytosol]. Transport of Proline via Pat4, encoded by g.2213.peg.1172.
- H+ [extracellular space] + Propranolol Glucuronide [extracellular space] → H+ [cytosol] + Propranolol Glucuronide [cytosol]. Glucuronate transport in via proton symport Propranolol Glucuronide, no gene assigned.
- Propranolol [cytosol] → Propranolol [extracellular space]. beta-glucuronidase reaction product export Propranolol, no gene assigned.
- H+ [extracellular space] + L-proline [extracellular space] → H+ [cytosol] + L-proline [cytosol]. L proline transport in via proton symport, encoded by g.2213.peg.1172.
- H+ [extracellular space] + Paroxetine Mii Glucuronide [extracellular space] → H+ [cytosol] + Paroxetine Mii Glucuronide [cytosol]. Glucuronate transport in via proton symport Paroxetine Mii Glucuronide, no gene assigned.
- Paroxetine Mii [cytosol] → Paroxetine Mii [extracellular space]. beta-glucuronidase reaction product export Paroxetine Mii, no gene assigned.
- H+ [extracellular space] + Paroxetine Mi Glucuronide [extracellular space] → H+ [cytosol] + Paroxetine Mi Glucuronide [cytosol]. Glucuronate transport in via proton symport Paroxetine Mi Glucuronide, no gene assigned.
- Paroxetine Mi [cytosol] → Paroxetine Mi [extracellular space]. beta-glucuronidase reaction product export Paroxetine Mi, no gene assigned.
- ATP [cytosol] + H2O [cytosol] + Putrescine [extracellular space] → ADP [cytosol] + H+ [cytosol] + phosphate [cytosol] + Putrescine [cytosol]. Putrescine-ABC transport (EC 3.6.3.31), encoded by unknown genes and g.2213.peg.633 and unknown genes.
- H+ [extracellular space] + pitavastatin-glucuronide [extracellular space] → H+ [cytosol] + pitavastatin-glucuronide [cytosol]. Glucuronate transport in via proton symport pitavastatin-glucuronide, no gene assigned.
- pitavastatin [cytosol] → pitavastatin [extracellular space]. beta-glucuronidase reaction product export pitavastatin, no gene assigned.
- H+ [extracellular space] + pravastatin glucuronide [extracellular space] → H+ [cytosol] + pravastatin glucuronide [cytosol]. Glucuronate transport in via proton symport pravastatin glucuronide, no gene assigned.
- pravastatin [cytosol] → pravastatin [extracellular space]. beta-glucuronidase reaction product export pravastatin, no gene assigned.
- ATP [cytosol] + H2O [cytosol] + Pyridoxamine [extracellular space] → ADP [cytosol] + H+ [cytosol] + phosphate [cytosol] + Pyridoxamine [cytosol]. Pyridoxamine transport via ECF transporter, no gene assigned.
- ATP [cytosol] + H2O [cytosol] + Pyridoxine [extracellular space] → ADP [cytosol] + H+ [cytosol] + phosphate [cytosol] + Pyridoxine [cytosol]. Pyridoxine transport via ECF transporter, no gene assigned.
- ATP [cytosol] + H2O [cytosol] + Pyridoxal [extracellular space] → ADP [cytosol] + H+ [cytosol] + phosphate [cytosol] + Pyridoxal [cytosol]. Pyridoxal transport via ECF transporter, no gene assigned.
- ATP [cytosol] + H2O [cytosol] + Ubiquinone-8 [extracellular space] → ADP [cytosol] + H+ [cytosol] + phosphate [cytosol] + Ubiquinone-8 [cytosol]. Ubiquinone-8 uptake via ABC transporter, no gene assigned.
- H+ [extracellular space] + Lactam N-Glucuronide Of R406 [extracellular space] → H+ [cytosol] + Lactam N-Glucuronide Of R406 [cytosol]. Glucuronate transport in via proton symport Lactam N-Glucuronide Of R406, no gene assigned.
- R406 [cytosol] → R406 [extracellular space]. beta-glucuronidase reaction product export R406, no gene assigned.
- H+ [extracellular space] + Glucuronide R529 [extracellular space] → H+ [cytosol] + Glucuronide R529 [cytosol]. Glucuronate transport in via proton symport Glucuronide R529, no gene assigned.
- R529 [cytosol] → R529 [extracellular space]. beta-glucuronidase reaction product export R529, no gene assigned.
- Regorafenib [cytosol] → Regorafenib [extracellular space]. beta-glucuronidase reaction product export regorafenib, no gene assigned.
- H+ [extracellular space] + Repaglinide Acyl-Beta-D-Glucuronide [extracellular space] → H+ [cytosol] + Repaglinide Acyl-Beta-D-Glucuronide [cytosol]. Glucuronate transport in via proton symport Repaglinide Acyl-Beta-D-Glucuronide, no gene assigned.
- Repaglinide [cytosol] → Repaglinide [extracellular space]. beta-glucuronidase reaction product export Repaglinide, no gene assigned.
- H+ [extracellular space] + SKF 104557 Carbamyl Glucuronide [extracellular space] → H+ [cytosol] + SKF 104557 Carbamyl Glucuronide [cytosol]. Glucuronate transport in via proton symport SKF 104557 Carbamyl Glucuronide, no gene assigned.
- SKF 104557 (N-Despropyl Ropinirole) [cytosol] → SKF 104557 (N-Despropyl Ropinirole) [extracellular space]. beta-glucuronidase reaction product export SKF 104557  (N-Despropyl Ropinirole), no gene assigned.
- H+ [extracellular space] + SKF 96990 Glucuronide [extracellular space] → H+ [cytosol] + SKF 96990 Glucuronide [cytosol]. Glucuronate transport in via proton symport SKF 96990 Glucuronide, no gene assigned.
- SKF 96990 [cytosol] → SKF 96990 [extracellular space]. beta-glucuronidase reaction product export SKF 96990, no gene assigned.
- H+ [extracellular space] + SKF 89124 Glucuronide [extracellular space] → H+ [cytosol] + SKF 89124 Glucuronide [cytosol]. Glucuronate transport in via proton symport SKF 89124 Glucuronide, no gene assigned.
- Hydroxy Ropinirole [cytosol] → Hydroxy Ropinirole [extracellular space]. beta-glucuronidase reaction product export Hydroxy Ropinirole, no gene assigned.
- H+ [extracellular space] + rosuvastatin-glucuronide [extracellular space] → H+ [cytosol] + rosuvastatin-glucuronide [cytosol]. Glucuronate transport in via proton symport rosuvastatin-glucuronide, no gene assigned.
- rosuvastatin [cytosol] → rosuvastatin [extracellular space]. beta-glucuronidase reaction product export rosuvastatin, no gene assigned.
- R-6-Hydroxywarfarin Glucuronate [extracellular space] + H+ [extracellular space] → R-6-Hydroxywarfarin Glucuronate [cytosol] + H+ [cytosol]. Glucuronate transport in via proton symport R-6-Hydroxywarfarin Glucuronate, no gene assigned.
- R-6-Hydroxywarfarin [cytosol] → R-6-Hydroxywarfarin [extracellular space]. beta-glucuronidase reaction product export R-6-Hydroxywarfarin, no gene assigned.
- R-7-Hydroxy Warfarin Glucuronate [extracellular space] + H+ [extracellular space] → R-7-Hydroxy Warfarin Glucuronate [cytosol] + H+ [cytosol]. Glucuronate transport in via proton symport R-7-Hydroxy Warfarin Glucuronate, no gene assigned.
- R-7-Hydroxywarfarin [cytosol] → R-7-Hydroxywarfarin [extracellular space]. beta-glucuronidase reaction product export R-7-Hydroxywarfarin, no gene assigned.
- R-8-Hydroxywarfarin Glucuronate [extracellular space] + H+ [extracellular space] → R-8-Hydroxywarfarin Glucuronate [cytosol] + H+ [cytosol]. Glucuronate transport in via proton symport R-8-Hydroxywarfarin Glucuronate, no gene assigned.
- R-8-Hydroxywarfarin [cytosol] → R-8-Hydroxywarfarin [extracellular space]. beta-glucuronidase reaction product export R-8-Hydroxywarfarin, no gene assigned.
- Phosphoenolpyruvate [cytosol] + Salicin [extracellular space] → Pyruvate [cytosol] + Salicin 6-phosphate [cytosol]. salicin transport via PEP:Pyr PTS, encoded by g.2213.peg.1708 and g.2213.peg.1708 and g.2213.peg.1763 and g.2213.peg.1708 and g.2213.peg.1562.
- Phosphoenolpyruvate [cytosol] + D-glucitol [extracellular space] → Pyruvate [cytosol] + D-Sorbitol 6-phosphate [cytosol]. D sorbitol transport via PEPPyr PTS, encoded by unknown genes and g.2213.peg.1562 and g.2213.peg.1763.
- Sb-611855 (Intermediate Of M3) [cytosol] → Sb-611855 (Intermediate Of M3) [extracellular space]. beta-glucuronidase reaction product export Sb-611855 (Intermediate Of M3), no gene assigned.
- Sb_Y (Intermediate Of M4) [cytosol] → Sb_Y (Intermediate Of M4) [extracellular space]. beta-glucuronidase reaction product export Sb_Y (Intermediate Of M4), no gene assigned.
- H+ [extracellular space] + SCH 488128 [extracellular space] → H+ [cytosol] + SCH 488128 [cytosol]. Glucuronate transport in via proton symport SCH 488128, no gene assigned.
- H+ [extracellular space] + SCH 57871 Glucuronide [extracellular space] → H+ [cytosol] + SCH 57871 Glucuronide [cytosol]. Glucuronate transport in via proton symport SCH 57871 Glucuronide, no gene assigned.
- SCH 57871 [cytosol] → SCH 57871 [extracellular space]. beta-glucuronidase reaction product export SCH 57871, no gene assigned.
- H+ [extracellular space] + Nw 1689 Acyl Glucuronide [extracellular space] → H+ [cytosol] + Nw 1689 Acyl Glucuronide [cytosol]. Glucuronate transport in via proton symport Nw 1689 Acyl Glucuronide, no gene assigned.
- Nw 1689 (N-Dealkylated Safinamide) [cytosol] → Nw 1689 (N-Dealkylated Safinamide) [extracellular space]. beta-glucuronidase reaction product export Nw 1689 (N-Dealkylated Safinamide), no gene assigned.
- H+ [extracellular space] + Sulfathiazole Glucuronide [extracellular space] → H+ [cytosol] + Sulfathiazole Glucuronide [cytosol]. Glucuronate transport in via proton symport Sulfathiazole Glucuronide, no gene assigned.
- Sulfathiazole [cytosol] → Sulfathiazole [extracellular space]. beta-glucuronidase reaction product export Sulfathiazole, no gene assigned.
- ATP [cytosol] + H2O [cytosol] + Siroheme [extracellular space] → ADP [cytosol] + H+ [cytosol] + phosphate [cytosol] + Siroheme [cytosol]. Siroheme transport via ABC system, no gene assigned.
- H+ [extracellular space] + simvastatin-acyl-glucuronide [extracellular space] → H+ [cytosol] + simvastatin-acyl-glucuronide [cytosol]. Glucuronate transport in via proton symport simvastatin-acyl-glucuronide, no gene assigned.
- H+ [extracellular space] + 2-Sulfamoylacetylphenol Glucuronide [extracellular space] → H+ [cytosol] + 2-Sulfamoylacetylphenol Glucuronide [cytosol]. Glucuronate transport in via proton symport 2-Sulfamoylacetylphenol Glucuronide, no gene assigned.
- 2-Sulfamoylacetylphenol [cytosol] → 2-Sulfamoylacetylphenol [extracellular space]. beta-glucuronidase reaction product export 2-Sulfamoylacetylphenol, no gene assigned.
- simvastatin dihydroxy acid form [cytosol] → simvastatin dihydroxy acid form [extracellular space]. beta-glucuronidase reaction product export simvastatin dihydroxy acid form, no gene assigned.
- H+ [extracellular space] + SN38 glucuronide [extracellular space] → H+ [cytosol] + SN38 glucuronide [cytosol]. Glucuronate transport in via proton symport SN38 glucuronide, no gene assigned.
- SN-38 [cytosol] → SN-38 [extracellular space]. beta-glucuronidase reaction product export SN-38 (active metabolite of irinotecan), no gene assigned.
- H+ [extracellular space] + sulfate [extracellular space] ⇌ H+ [cytosol] + sulfate [cytosol]. sulfate transport in via proton symport, no gene assigned.
- ATP [cytosol] + H2O [cytosol] + Spermidine [extracellular space] → ADP [cytosol] + H+ [cytosol] + phosphate [cytosol] + Spermidine [cytosol]. spermidine transport via ABC system (EC 3.6.3.31), encoded by unknown genes and g.2213.peg.633 and unknown genes.
- H+ [extracellular space] + Sulfinpyrazone Glucuronide [extracellular space] → H+ [cytosol] + Sulfinpyrazone Glucuronide [cytosol]. Glucuronate transport in via proton symport Sulfinpyrazone Glucuronide, no gene assigned.
- H+ [extracellular space] + Sulfinpyrazone Sulfone Glucuronide [extracellular space] → H+ [cytosol] + Sulfinpyrazone Sulfone Glucuronide [cytosol]. Glucuronate transport in via proton symport Sulfinpyrazone Sulfone Glucuronide, no gene assigned.
- Sulfinpyrazone Sulfone [cytosol] → Sulfinpyrazone Sulfone [extracellular space]. beta-glucuronidase reaction product export Sulfinpyrazone Sulfone, no gene assigned.
- Sulfinpyrazone [cytosol] → Sulfinpyrazone [extracellular space]. beta-glucuronidase reaction product export Sulfinpyrazone, no gene assigned.
- H+ [extracellular space] + Sitagliptin M3 (Ether Glucuronide Conjugate Of A Hydroxylated Derivative) [extracellular space] → H+ [cytosol] + Sitagliptin M3 (Ether Glucuronide Conjugate Of A Hydroxylated Derivative) [cytosol]. Glucuronate transport in via proton symport Sitagliptin M3 (Ether Glucuronide Conjugate Of A Hydroxylated Derivative), no gene assigned.
- H+ [extracellular space] + Sitagliptin M4 (N-Carbomyl Glucuronide Conjugate) [extracellular space] → H+ [cytosol] + Sitagliptin M4 (N-Carbomyl Glucuronide Conjugate) [cytosol]. Glucuronate transport in via proton symport Sitagliptin M4 (N-Carbomyl Glucuronide Conjugate), no gene assigned.
- Sitagliptin [cytosol] → Sitagliptin [extracellular space]. beta-glucuronidase reaction product export Sitagliptin, no gene assigned.
- 3 H+ [extracellular space] + Succinate [extracellular space] → 3 H+ [cytosol] + Succinate [cytosol]. Succintate transport via proton symport (3 H), encoded by unknown gene and g.2213.peg.2354.
- H+ [extracellular space] + Succinate [extracellular space] ⇌ H+ [cytosol] + Succinate [cytosol]. succinate transport via proton symport, no gene assigned.
- Phosphoenolpyruvate [cytosol] + Sucrose [extracellular space] → Pyruvate [cytosol] + Sucrose 6-phosphate [cytosol]. sucrose transport via PEP:Pyr PTS (EC 2.7.1.69), encoded by g.2213.peg.1562 and g.2213.peg.1616 and g.2213.peg.1616 and g.2213.peg.1763.
- ATP [cytosol] + H2O [cytosol] + sulfate [extracellular space] → ADP [cytosol] + H+ [cytosol] + phosphate [cytosol] + sulfate [cytosol]. sulfate transport via ABC system (EC 3.6.3.25), encoded by g.2213.peg.2168.
- S-4-Hydroxywarfarin Glucuronate [extracellular space] + H+ [extracellular space] → S-4-Hydroxywarfarin Glucuronate [cytosol] + H+ [cytosol]. Glucuronate transport in via proton symport S-4-Hydroxywarfarin Glucuronate, no gene assigned.
- S-4-Hydroxywarfarin [cytosol] → S-4-Hydroxywarfarin [extracellular space]. beta-glucuronidase reaction product export S-4-Hydroxywarfarin, no gene assigned.
- S-6-Hydroxywarfarin Glucuronate [extracellular space] + H+ [extracellular space] → S-6-Hydroxywarfarin Glucuronate [cytosol] + H+ [cytosol]. Glucuronate transport in via proton symport S-6-Hydroxywarfarin Glucuronate, no gene assigned.
- S-6-Hydroxywarfarin [cytosol] → S-6-Hydroxywarfarin [extracellular space]. beta-glucuronidase reaction product export S-6-Hydroxywarfarin, no gene assigned.
- H+ [extracellular space] + N-(2-Methyl-3-Chlorophenyl)-Anthranilic Acid [extracellular space] → H+ [cytosol] + N-(2-Methyl-3-Chlorophenyl)-Anthranilic Acid [cytosol]. Glucuronate transport in via proton symport N-(2-Methyl-3-Chlorophenyl)-Anthranilic Acid, no gene assigned.
- H+ [extracellular space] + Troglitazone Glucuronide [extracellular space] → H+ [cytosol] + Troglitazone Glucuronide [cytosol]. Glucuronate transport in via proton symport Troglitazone Glucuronide, no gene assigned.
- Troglitazone [cytosol] → Troglitazone [extracellular space]. beta-glucuronidase reaction product export Troglitazone, no gene assigned.
- ATP [cytosol] + H2O [cytosol] + Thiamin [extracellular space] → ADP [cytosol] + H+ [cytosol] + phosphate [cytosol] + Thiamin [cytosol]. thiamine transport via ABC system, encoded by g.2213.peg.1673 and g.2213.peg.1745 and unknown gene.
- thiomethyl-sulphoxide-conjugate-acetaminophen [cytosol] → thiomethyl-sulphoxide-conjugate-acetaminophen [extracellular space]. beta-glucuronidase reaction product export thiomethyl-sulphoxide-conjugate-acetaminophen, no gene assigned.
- Tolfenamic Acid 1A [cytosol] → Tolfenamic Acid 1A [extracellular space]. beta-glucuronidase reaction product export Tolfenamic Acid 1A, no gene assigned.
- Tolfenamic Acid 1B [cytosol] → Tolfenamic Acid 1B [extracellular space]. beta-glucuronidase reaction product export Tolfenamic Acid 1B, no gene assigned.
- Tolfenamic Acid 1X [cytosol] → Tolfenamic Acid 1X [extracellular space]. beta-glucuronidase reaction product export Tolfenamic Acid 1X, no gene assigned.
- Tolfenamic Acid 2A [cytosol] → Tolfenamic Acid 2A [extracellular space]. beta-glucuronidase reaction product export Tolfenamic Acid 2A, no gene assigned.
- Tolfenamic Acid 2 [cytosol] → Tolfenamic Acid 2 [extracellular space]. beta-glucuronidase reaction product export Tolfenamic Acid 2, no gene assigned.
- Tolfenamic Acid 3 [cytosol] → Tolfenamic Acid 3 [extracellular space]. beta-glucuronidase reaction product export Tolfenamic Acid 3, no gene assigned.
- Tolfenamic Acid 4 [cytosol] → Tolfenamic Acid 4 [extracellular space]. beta-glucuronidase reaction product export Tolfenamic Acid 4, no gene assigned.
- H+ [extracellular space] + N-(2-Hydroxymethyl-3-Chlorophenyl)-Anthranilic Acid [extracellular space] → H+ [cytosol] + N-(2-Hydroxymethyl-3-Chlorophenyl)-Anthranilic Acid [cytosol]. Glucuronate transport in via proton symport N-(2-Hydroxymethyl-3-Chlorophenyl)-Anthranilic Acid, no gene assigned.
- H+ [extracellular space] + N-(2-Hydroxymethyl-3-Chloro-4-Hydroxyphenyl)-Anthranilic Acid [extracellular space] → H+ [cytosol] + N-(2-Hydroxymethyl-3-Chloro-4-Hydroxyphenyl)-Anthranilic Acid [cytosol]. Glucuronate transport in via proton symport N-(2-Hydroxymethyl-3-Chloro-4-Hydroxyphenyl)-Anthranilic Acid, no gene assigned.
- H+ [extracellular space] + N-(2-Formyl-3-Chlorophenyl) Anthranilic Acid [extracellular space] → H+ [cytosol] + N-(2-Formyl-3-Chlorophenyl) Anthranilic Acid [cytosol]. Glucuronate transport in via proton symport N-(2-Formyl-3-Chlorophenyl) Anthranilic Acid, no gene assigned.
- H+ [extracellular space] + Tolfenamic Acid M4A [extracellular space] → H+ [cytosol] + Tolfenamic Acid M4A [cytosol]. Glucuronate transport in via proton symport Tolfenamic Acid M4A, no gene assigned.
- H+ [extracellular space] + N-(2-Methyl-3- Chloro-4-Hydroxyphenyl)-Anthranilic Acid [extracellular space] → H+ [cytosol] + N-(2-Methyl-3- Chloro-4-Hydroxyphenyl)-Anthranilic Acid [cytosol]. Glucuronate transport in via proton symport N-(2-Methyl-3- Chloro-4-Hydroxyphenyl)-Anthranilic Acid, no gene assigned.
- H+ [extracellular space] + Tolfenamic Acid M5A [extracellular space] → H+ [cytosol] + Tolfenamic Acid M5A [cytosol]. Glucuronate transport in via proton symport Tolfenamic Acid M5A, no gene assigned.
- H+ [extracellular space] + Tolfenamic Acid M5B [extracellular space] → H+ [cytosol] + Tolfenamic Acid M5B [cytosol]. Glucuronate transport in via proton symport Tolfenamic Acid M5B, no gene assigned.
- H+ [extracellular space] + N-(2-Carboxy-3-Chlorophenyl)-Anthranilic Acid [extracellular space] → H+ [cytosol] + N-(2-Carboxy-3-Chlorophenyl)-Anthranilic Acid [cytosol]. Glucuronate transport in via proton symport N-(2-Carboxy-3-Chlorophenyl)-Anthranilic Acid, no gene assigned.
- H+ [extracellular space] + N-(2-Methyl-3-Chloro-4-Metoxyphenyl)-Anthranilic Acid [extracellular space] → H+ [cytosol] + N-(2-Methyl-3-Chloro-4-Metoxyphenyl)-Anthranilic Acid [cytosol]. Glucuronate transport in via proton symport N-(2-Methyl-3-Chloro-4-Metoxyphenyl)-Anthranilic Acid, no gene assigned.
- Tolfenamic Acid [cytosol] → Tolfenamic Acid [extracellular space]. beta-glucuronidase reaction product export Tolfenamic Acid, no gene assigned.
- H+ [extracellular space] + Telmisartan Glucuronide [extracellular space] → H+ [cytosol] + Telmisartan Glucuronide [cytosol]. Glucuronate transport in via proton symport Telmisartan Glucuronide, no gene assigned.
- Telmisartan [cytosol] → Telmisartan [extracellular space]. beta-glucuronidase reaction product export Telmisartan, no gene assigned.
- thiomethyl-conjugate-acetaminophen [cytosol] → thiomethyl-conjugate-acetaminophen [extracellular space]. beta-glucuronidase reaction product export thiomethyl-conjugate-acetaminophen, no gene assigned.
- H+ [extracellular space] + Tolcapone N-Acetyl Amino Glucuronide [extracellular space] → H+ [cytosol] + Tolcapone N-Acetyl Amino Glucuronide [cytosol]. Glucuronate transport in via proton symport Tolcapone N-Acetyl Amino Glucuronide, no gene assigned.
- Tolcapone N-Acetyl Amino Metabolite [cytosol] → Tolcapone N-Acetyl Amino Metabolite [extracellular space]. beta-glucuronidase reaction product export Tolcapone N-Acetyl Amino Metabolite, no gene assigned.
- H+ [extracellular space] + Tolcapone Amine Glucuronide [extracellular space] → H+ [cytosol] + Tolcapone Amine Glucuronide [cytosol]. Glucuronate transport in via proton symport Tolcapone Amine Glucuronide, no gene assigned.
- Tolcapone Amine Derivative [cytosol] → Tolcapone Amine Derivative [extracellular space]. beta-glucuronidase reaction product export Tolcapone Amine Derivative, no gene assigned.
- H+ [extracellular space] + Tolcapone 3-Beta-D-Glucuronide [extracellular space] → H+ [cytosol] + Tolcapone 3-Beta-D-Glucuronide [cytosol]. Glucuronate transport in via proton symport Tolcapone 3-Beta-D-Glucuronide, no gene assigned.
- Tolcapone [cytosol] → Tolcapone [extracellular space]. beta-glucuronidase reaction product export Tolcapone?è, no gene assigned.
- Tempol Hydroxylamine [cytosol] → Tempol Hydroxylamine [extracellular space]. beta-glucuronidase reaction product export Tempol Hydroxylamine, no gene assigned.
- H+ [extracellular space] + Tempol 1-O-Glucuronide And 4-O-Glucoside [extracellular space] → H+ [cytosol] + Tempol 1-O-Glucuronide And 4-O-Glucoside [cytosol]. Glucuronate transport in via proton symport Tempol 1-O-Glucuronide And 4-O-Glucoside, no gene assigned.
- H+ [extracellular space] + Tempol 4-O-Glucuronide [extracellular space] → H+ [cytosol] + Tempol 4-O-Glucuronide [cytosol]. Glucuronate transport in via proton symport Tempol 4-O-Glucuronide, no gene assigned.
- Tempol 4-O-Glucoside [cytosol] → Tempol 4-O-Glucoside [extracellular space]. beta-glucuronidase reaction product export Tempol 4-O-Glucoside, no gene assigned.
- Phosphoenolpyruvate [cytosol] + Trehalose [extracellular space] → Pyruvate [cytosol] + alpha,alpha-Trehalose 6-phosphate [cytosol]. trehalose transport via PEP:Pyr PTS (EC 2.7.1.69), encoded by g.2213.peg.1562 and unknown genes and g.2213.peg.1763.
- H+ [extracellular space] + thiomethyl-sulphoxide-acetaminophen-glucuronide [extracellular space] → H+ [cytosol] + thiomethyl-sulphoxide-acetaminophen-glucuronide [cytosol]. Glucuronate transport in via proton symport thiomethyl-sulphoxide-acetaminophen-glucuronide, no gene assigned.
- H+ [extracellular space] + uracil [extracellular space] → H+ [cytosol] + uracil [cytosol]. uracil transport in via proton symport, no gene assigned.
- aldehydo-D-xylose [extracellular space] ⇌ aldehydo-D-xylose [cytosol]. D-Xylose Reversible Transport, encoded by g.2213.peg.1217 and unknown gene.
- L-glutamate [extracellular space] + Sodium [extracellular space] → L-glutamate [cytosol] + Sodium [cytosol]. Major Facilitator (Mfs) Tcdb:2.A.18.6.3, encoded by g.2213.peg.2251.
- Chloride [extracellular space] ⇌ Chloride [cytosol]. Major Facilitator(MFS) TCDB:2.A.1.14.6, no gene assigned.
- H+ [extracellular space] + Hesperetin 3-O-Glucuronide (Aglycone Of Hesperidin) [extracellular space] → H+ [cytosol] + Hesperetin 3-O-Glucuronide (Aglycone Of Hesperidin) [cytosol]. Glucuronate transport in via proton symport Hesperetin 3-O-Glucuronide (Aglycone Of Hesperidin), no gene assigned.
- Hesperetin 3-O-Glucuronide (Aglycone Of Hesperidin) [cytosol] → Hesperetin 3-O-Glucuronide (Aglycone Of Hesperidin) [extracellular space]. beta-glucuronidase reaction product export Hesperetin 3-O-Glucuronide (Aglycone Of Hesperidin), no gene assigned.
- H+ [extracellular space] + Hesperetin 7-O-Glucuronide (Aglycone Of Hesperidin) [extracellular space] → H+ [cytosol] + Hesperetin 7-O-Glucuronide (Aglycone Of Hesperidin) [cytosol]. Glucuronate transport in via proton symport Hesperetin 7-O-Glucuronide (Aglycone Of Hesperidin), no gene assigned.
- Hesperetin 7-O-Glucuronide (Aglycone Of Hesperidin) [cytosol] → Hesperetin 7-O-Glucuronide (Aglycone Of Hesperidin) [extracellular space]. beta-glucuronidase reaction product export Hesperetin 7-O-Glucuronide (Aglycone Of Hesperidin), no gene assigned.
- ATP [cytosol] + H2O [cytosol] + magnesium [extracellular space] → ADP [cytosol] + H+ [cytosol] + magnesium [cytosol] + phosphate [cytosol]. magnesium transport via ABC system (EC 3.6.3.2), no gene assigned.
- magnesium [cytosol] ⇌ magnesium [extracellular space]. magnesium transport in/out via permease (no H+), encoded by g.2213.peg.1480.
- ATP [cytosol] + H2O [cytosol] + D-ribose [cytosol] → ADP [cytosol] + H+ [cytosol] + phosphate [cytosol] + D-ribose [extracellular space]. D-ribose transport out via ABC system, encoded by g.2213.peg.1884 and unknown genes.
- ATP [cytosol] + H2O [cytosol] + D-ribose [extracellular space] → ADP [cytosol] + H+ [cytosol] + phosphate [cytosol] + D-ribose [cytosol]. D-ribose transport via ABC system (EC 3.6.3.17), encoded by unknown genes and g.2213.peg.1884 and unknown gene.
- H+ [extracellular space] + N-(2-Methyl-3-Chloro-5-Hydroxyphenyl)-Anthranilic Acid [extracellular space] → H+ [cytosol] + N-(2-Methyl-3-Chloro-5-Hydroxyphenyl)-Anthranilic Acid [cytosol]. Glucuronate transport in via proton symport N-(2-Methyl-3-Chloro-5-Hydroxyphenyl)-Anthranilic Acid, no gene assigned.
- N-(2-Methyl-3-Chloro-5-Hydroxyphenyl)-Anthranilic Acid [cytosol] → N-(2-Methyl-3-Chloro-5-Hydroxyphenyl)-Anthranilic Acid [extracellular space]. beta-glucuronidase reaction product export N-(2-Methyl-3-Chloro-5-Hydroxyphenyl)-Anthranilic Acid, no gene assigned.

Subsystem: Transport, extracellular